# De Novo Triacylglycerol Biosynthesis TG(21:0/i-22:0/15:0) (SMP0035957, PW036859)

Organism: Homo sapiens
Category: Metabolic

## Summary
A triglyceride (TG, triacylglycerol, TAG, or triacylglyceride) is an ester derived from glycerol and three fatty acids. Triglycerides are the main constituents of body fat in humans and other animals, as well as vegetable fat. They are also present in the blood to enable the bidirectional transference of adipose fat and blood glucose from the liver, and are a major component of human skin oils. (Wikipedia) De novo biosynthesis of triglycerides is also known as the phosphatidic acid pathway, and it is mainly associated with the liver and adipose tissue. All membrane-localized enzymes are coloured dark green in the image. First, dihydroxyacetone phosphate (or glycerone phosphate) from glycolysis is used by the cytosolic enzyme glycerol-3-phosphate dehydrogenase [NAD(+)] to synthesize sn-glycerol 3-phosphate. Second, the mitochondrial outer membrane enzyme glycerol-3-phosphate acyltransferase esterifies an acyl-group to the sn-1 position of sn-glycerol 3-phosphate to form 1-acyl-sn-glycerol 3-phosphate (lysophosphatidic acid or LPA). The next three steps are localized to the endoplasmic reticulum membrane. The enzyme 1-acyl-sn-glycerol-3-phosphate acyltransferase converts LPA into phosphatidic acid (1,2-diacyl-sn-glycerol 3-phosphate) by esterifying an acyl-group to the sn-2 position of the glycerol backbone. Next, magnesium-dependent phosphatidate phosphatase catalyzes the conversion of phosphatidic acid into diacylglycerol. Last, the enzyme diacylglycerol O-acyltransferase synthesizes triacylglycerol from diacylglycerol and a fatty acyl-CoA.

## Proteins
Glycerol-3-phosphate acyltransferase 1, mitochondrial (GPAM, Q9HCL2); Glycerol-3-phosphate dehydrogenase [NAD(+)], cytoplasmic (GPD1, P21695); 1-acyl-sn-glycerol-3-phosphate acyltransferase alpha (AGPAT1, Q99943); Diacylglycerol O-acyltransferase 1 (DGAT1, O75907); Phosphatidate phosphatase LPIN1 (LPIN1, Q14693)

## Metabolites
Coenzyme A; DG(21:0/i-22:0/0:0); Dihydroxyacetone phosphate; Glycerol 3-phosphate; Heneicosanoyl-CoA; Hydrogen Ion; Isodocosanoyl-CoA; LPA(21:0/0:0); NAD; NADH; PA(21:0/i-22:0); Pentadecanoyl-CoA; Phosphate; TG(21:0/i-22:0/15:0); Water

## Steps
1. NADH + Dihydroxyacetone phosphate + Hydrogen Ion => NAD + Glycerol 3-phosphate; catalyst: Glycerol-3-phosphate dehydrogenase [NAD(+)], cytoplasmic (GPD1)
2. Heneicosanoyl-CoA + Glycerol 3-phosphate => Coenzyme A + LPA(21:0/0:0); catalyst: Glycerol-3-phosphate acyltransferase 1, mitochondrial (GPAM)
3. LPA(21:0/0:0) + Isodocosanoyl-CoA => Coenzyme A + PA(21:0/i-22:0); catalyst: 1-acyl-sn-glycerol-3-phosphate acyltransferase alpha (AGPAT1)
4. Water + PA(21:0/i-22:0) => DG(21:0/i-22:0/0:0) + Phosphate; catalyst: Phosphatidate phosphatase LPIN1 (LPIN1)
5. Pentadecanoyl-CoA + DG(21:0/i-22:0/0:0) => Coenzyme A + TG(21:0/i-22:0/15:0); catalyst: Diacylglycerol O-acyltransferase 1 (DGAT1)

## Linked pathways
Glycolysis via Dihydroxyacetone phosphate

## References
PMID 18238778, PMID 21873652, PMID 16214399, PMID 8944226, PMID 24549054, PMID 7772607, PMID 14702039, PMID 17974005